One subsystem of Lactobacillus jensenii DSM 20557 (Tjmoutinho/Lactobacillus), a genome-scale metabolic model of Lactobacillus jensenii DSM 20557: 12 reactions and 10 genes.
The model file names no subsystems; reactions are grouped by the subsystem or pathway that their identifiers have in BiGG, VMH, KEGG or MetaCyc, so a group may be only a fragment of its pathway.

reaction | equation | compartment | EC | gene rule | PMID
CDP-3,6-dideoxy-D-glucose 2-epimerase | CDPparatose ⇌ CDPtyvelose | cytosol | 5.1.3.10 | 1423762_._3_._peg_._1404 | -
N-Acetyl-D-glucosamine-6-phosphate amidohydrolase | H2O + N-Acetyl-D-glucosamine 6-phosphate ⇌ Acetate + D-Glucosamine phosphate | cytosol | 3.5.1.25 | 1423762_._3_._peg_._872 | -
D-glucosamine-6-phosphate aminohydrolase (ketol isomerizing) | H2O + D-Glucosamine phosphate → NH3 + D-fructose-6-phosphate | cytosol | 3.5.99.6 | 1423762_._3_._peg_._1103 | -
D-Glucosamine 1-phosphate 1,6-phosphomutase | D-Glucosamine1-phosphate ⇌ D-Glucosamine phosphate | cytosol | 5.4.2.10 | 1423762_._3_._peg_._11 | -
UDP-N-acetylmuramate:NADP+ oxidoreductase | NADP + UDP-MurNAc ⇌ NADPH + H+ + UDP-N-acetylglucosamine enolpyruvate | cytosol | 1.1.1.158, 1.3.1.98 | 1423762_._3_._peg_._4 | -
Phosphoenolpyruvate:UDP-N-acetyl-D-glucosamine 1-carboxyvinyl-transferase | UDP-N-acetylglucosamine + Phosphoenolpyruvate ⇌ Phosphate + UDP-N-acetylglucosamine enolpyruvate | cytosol | 2.5.1.7 | 1423762_._3_._peg_._305 | -
Acetyl-CoA:D-glucosamine-1-phosphate N-acetyltransferase | Acetyl-CoA + D-Glucosamine1-phosphate → CoA + H+ + N-Acetyl-D-glucosamine1-phosphate | cytosol | 2.3.1.157 | 1423762_._3_._peg_._1272 and 1423762_._3_._peg_._1272 | -
UTP:N-acetyl-alpha-D-glucosamine-1-phosphate uridylyltransferase | UTP + N-Acetyl-D-glucosamine1-phosphate ⇌ PPi + UDP-N-acetylglucosamine | cytosol | 2.7.7.23 | 1423762_._3_._peg_._1272 and 1423762_._3_._peg_._1272 | -
UDP-N-acetyl-D-glucosamine 2-epimerase | H2O + UDP-N-acetylglucosamine → UDP + N-Acetyl-D-mannosamine | cytosol | 3.2.1.183, 5.1.3.14 | 1423762_._3_._peg_._1404 | -
UDP-N-acetyl-D-glucosamine 4-epimerase | UDP-N-acetylglucosamine ⇌ UDP-N-acetyl-D-galactosamine | cytosol | 5.1.3.2, 5.1.3.7 | 1423762_._3_._peg_._1125 or 1423762_._3_._peg_._1382 | -
UDP-N-acetyl-D-glucosamine 2-epimerase | UDP-N-acetylglucosamine ⇌ UDP-N-acetyl-D-mannosamine | cytosol | 5.1.3.14 | 1423762_._3_._peg_._1404 | -
ATP:D-galacturonate 1-phosphotransferase | ATP + D-Galacturonate ⇌ ADP + H+ + D-Galacturonate 1-phosphate | cytosol | 2.7.1.44 | 1423762_._3_._peg_._1438 | -

Genes: 1423762_._3_._peg_._1404, 1423762_._3_._peg_._1125, 1423762_._3_._peg_._1382, 1423762_._3_._peg_._872, 1423762_._3_._peg_._1103, 1423762_._3_._peg_._4, 1423762_._3_._peg_._305, 1423762_._3_._peg_._1272, 1423762_._3_._peg_._1438, 1423762_._3_._peg_._11

Subsystem: Amino sugar and nucleotide sugar metabolism